AGORA 1.03 Providencia rettgeri DSM 1131: Arginine and proline metabolism
Organism: Providencia rettgeri DSM 1131
25 reactions and 42 genes.

- trans-4-hydroxy-L-proline <-> cis-4-Hydroxy-D-proline in the cytosol. trans-4-Hydroxy-L-proline 2-epimerase, encoded by 521000.6.peg.1958.
- 5-Deoxyadenosine + Water -> 5-deoxyribose + Adenine in the cytosol. 5-deoxyadenosine nuclosidase, no gene assigned.
- trans-Aconitate + S-Adenosyl-L-methionine -> E-3-carboxy-2-pentenedioate 6-methyl ester + S-Adenosyl-L-homocysteine in the cytosol. Trans-aconitate methyltransferase (EC 2.1.1.144), encoded by 521000.6.peg.2088.
- N(2)-acetyl-L-ornithine + 2-Oxoglutarate <-> 2-acetamido-5-oxopentanoate + L-glutamate(1-) in the cytosol. acetylornithine transaminase (EC 2.6.1.11), encoded by 521000.6.peg.1253.
- ATP + L-glutamate(1-) -> ADP + L-Glutamate 5-phosphate in the cytosol. glutamate 5-kinase (EC 2.7.2.11), encoded by 521000.6.peg.3357.
- L-Glutamate 5-phosphate + proton + Nicotinamide adenine dinucleotide phosphate - reduced <-> L-Glutamate 5-semialdehyde + Nicotinamide adenine dinucleotide phosphate + hydrogenphosphate in the cytosol. Glutamate-5-semialdehyde dehydrogenase, reversible, encoded by 521000.6.peg.3358.
- N(2)-acetyl-L-ornithine + L-glutamate(1-) <-> N-acetyl-L-glutamate(2-) + Ornithine in the cytosol. ornithine transacetylase (EC 2.3.1.35), encoded by 521000.6.peg.1722 or 521000.6.peg.3626 or 521000.6.peg.3800.
- N-acetyl-L-glutamate(2-) + ATP -> N-acetyl-L-gamma-glutamyl phosphate(3-) + ADP in the cytosol. acetylglutamate kinase (EC 2.7.2.8), encoded by 521000.6.peg.1724.
- Allophanate + Water + 3 proton -> 2 carbon dioxide + 2 Ammonium in the cytosol. allophanate hydrolase (EC 3.5.1.54), encoded by 521000.6.peg.2240.
- L-argininium(1+) + proton -> agmatinium(2+) + carbon dioxide in the cytosol. arginine decarboxylase (EC 4.1.1.19), encoded by 521000.6.peg.1242 or 521000.6.peg.365.
- agmatinium(2+) + Water -> Putrescine + Urea in the cytosol. agmatinase (EC 3.5.3.11), encoded by 521000.6.peg.366 or 521000.6.peg.4093.
- Water + 2 proton + Urea -> carbon dioxide + 2 Ammonium in the cytosol. urease (EC 3.5.1.5), encoded by (521000.6.peg.2860 and 521000.6.peg.2861 and 521000.6.peg.2862 and 521000.6.peg.2863 and 521000.6.peg.2864 and 521000.6.peg.2865 and 521000.6.peg.3599 and 521000.6.peg.3600 and 521000.6.peg.3601 and 521000.6.peg.3602 and 521000.6.peg.3605) or (521000.6.peg.3602 and 521000.6.peg.3603 and 521000.6.peg.3604).
- ATP + carbon dioxide + Ammonium -> ADP + Carbamoyl phosphate + 2 proton in the cytosol. Carbamate kinase, encoded by 521000.6.peg.1392 or 521000.6.peg.574.
- N(2)-acetyl-L-ornithine + Carbamoyl phosphate -> N-Acetyl-L-citrulline + hydrogenphosphate in the cytosol. N-acetylornithine carbamoyltransferase, encoded by 521000.6.peg.115.
- 2-Oxoglutarate + erythro-4-hydroxy-L-glutamate(1-) -> 4-hydroxy-2-oxoglutarate(2-) + L-glutamate(1-) in the cytosol. L-Erythro-4-Hydroxyglutamate:2-Oxoglutarate Aminotransferase (EC 2.6.1.23), encoded by 521000.6.peg.2525 or 521000.6.peg.2790 or 521000.6.peg.949.
- 4-hydroxy-2-oxoglutarate(2-) <-> glyoxylate + pyruvate in the cytosol. 2-dehydro-3-deoxy-phosphogluconate aldolase (EC 4.1.3.16, 4.1.3.42), encoded by 521000.6.peg.3047 or 521000.6.peg.3520 or 521000.6.peg.5.
- 5-Methylthioadenosine + Water -> 5-Methylthio-D-ribose + Adenine in the cytosol. methylthioadenosine nucleosidase (EC 3.2.2.16, 3.2.2.9), encoded by 521000.6.peg.1091.
- Nicotinamide adenine dinucleotide phosphate + L-proline <-> 1-Pyrroline-5-carboxylate + 2 proton + Nicotinamide adenine dinucleotide phosphate - reduced in the cytosol. L-ProlineNADP+ 5-oxidoreductase, encoded by 521000.6.peg.3323.
- Nicotinamide adenine dinucleotide + L-proline -> 1-Pyrroline-5-carboxylate + 2 proton + Nicotinamide adenine dinucleotide - reduced in the cytosol. L-ProlineNAD+ 5-Oxidoreductase (EC 1.5.1.2, 1.5.99.8), encoded by 521000.6.peg.3323.
- Flavin adenine dinucleotide oxidized + L-proline -> 1-Pyrroline-5-carboxylate + Flavin adenine dinucleotide reduced + proton in the cytosol. Proline Dehydrogenase (EC 1.5.-.-, 1.5.99.8), encoded by 521000.6.peg.2962 or 521000.6.peg.2968.
- trans-4-hydroxy-L-proline + Flavin adenine dinucleotide oxidized <-> L-1-Pyrroline-3-hydroxy-5-carboxylate + Flavin adenine dinucleotide reduced + proton in the cytosol. Proline dehydrogenase (trans-4-Hydroxy-L-proline), encoded by 521000.6.peg.2962 or 521000.6.peg.2968.
- Glutathionylspermidine + Water -> Reduced glutathione + Spermidine in the cytosol. Glutathionylspermidine amidase (EC 3.5.1.-, 3.5.1.78), encoded by 521000.6.peg.280.
- ATP + Reduced glutathione + Spermidine -> ADP + Glutathionylspermidine + proton + hydrogenphosphate in the cytosol. Glutathionylspermidine synthetase (EC 6.3.1.8, 6.3.1.9), encoded by 521000.6.peg.280.
- Acetyl-CoA + Spermidine -> N(1)-acetylspermidinium(2+) + Coenzyme A + proton in the cytosol. Spermidine acetyltransferase (EC 2.3.1.57), encoded by 521000.6.peg.2048.
- Acetyl-CoA + Spermidine -> Coenzyme A + proton + N(8)-acetylspermidinium(2+) in the cytosol. Spermidine acetyltransferase (N8) (EC 2.3.1.57, 2.6.1.29), encoded by 521000.6.peg.2048.